Organism: Ochrobactrum intermedium LMG 3301
Category: Metabolite Pathway / Metabolic
Propagated by homology from SMP0000914

## Description
The synthesis of amino sugars and nucleotide sugars starts with the phosphorylation of N-Acetylmuramic acid (MurNac) through its transport from the periplasmic space to the cytoplasm. Once in the cytoplasm, MurNac and water undergo a reversible reaction catalyzed by N-acetylmuramic acid 6-phosphate etherase, producing a D-lactic acid and N-Acetyl-D-Glucosamine 6-phosphate. This latter compound can also be introduced into the cytoplasm through a phosphorylating PTS permase in the inner membrane that allows for the transport of N-Acetyl-D-glucosamine from the periplasmic space. N-Acetyl-D-Glucosamine 6-phosphate can also be obtained from chitin dependent reactions. Chitin is hydrated through a bifunctional chitinase to produce chitobiose. This in turn gets hydrated by a beta-hexosaminidase to produce N-acetyl-D-glucosamine. The latter undergoes an atp dependent phosphorylation leading to the production of N-Acetyl-D-Glucosamine 6-phosphate. N-Acetyl-D-Glucosamine 6-phosphate is then be deacetylated in order to produce Glucosamine 6-phosphate through a N-acetylglucosamine-6-phosphate deacetylase. This compound can either be isomerized or deaminated into Beta-D-fructofuranose 6-phosphate through a glucosamine-fructose-6-phosphate aminotransferase and a glucosamine-6-phosphate deaminase respectively. Glucosamine 6-phosphate undergoes a reversible reaction to glucosamine 1 phosphate through a phosphoglucosamine mutase. This compound is then acetylated through a bifunctional protein glmU to produce a N-Acetyl glucosamine 1-phosphate. N-Acetyl glucosamine 1-phosphate enters the nucleotide sugar synthesis by reacting with UTP and hydrogen ion through a bifunctional protein glmU releasing pyrophosphate and a Uridine diphosphate-N-acetylglucosamine.This compound can either be isomerized into a UDP-N-acetyl-D-mannosamine or undergo a reaction with phosphoenolpyruvic acid through UDP-N-acetylglucosamine 1-carboxyvinyltransferase releasing a phosphate and a UDP-N-Acetyl-alpha-D-glucosamine-enolpyruvate. UDP-N-acetyl-D-mannosamine undergoes a NAD dependent dehydrogenation through a UDP-N-acetyl-D-mannosamine dehydrogenase, releasing NADH, a hydrogen ion and a UDP-N-Acetyl-alpha-D-mannosaminuronate, This compound is then used in the production of enterobacterial common antigens. UDP-N-Acetyl-alpha-D-glucosamine-enolpyruvate is reduced through a NADPH dependent UDP-N-acetylenolpyruvoylglucosamine reductase, releasing a NADP and a UDP-N-acetyl-alpha-D-muramate. This compound is involved in the D-glutamine and D-glutamate metabolism.

Pathway: Amino Sugar and Nucleotide Sugar Metabolism III (SMP0435414)